One subsystem of Lactobacillus casei LcA strain Actimel (Tjmoutinho/Lactobacillus), a genome-scale metabolic model of Lacticaseibacillus casei LcA: 11 reactions and 7 genes.
The model file names no subsystems; reactions are grouped by the subsystem or pathway that their identifiers have in BiGG, VMH, KEGG or MetaCyc, so a group may be only a fragment of its pathway.

1. CoA:apo-[acyl-carrier-protein] pantetheinephosphotransferase, EC 2.7.8.-, 2.7.8.7
   CoA + apo-ACP <=> Adenosine 3-5-bisphosphate + ACP  (cytosol)
   Genes: 1312920_._5_._peg_._2535

2. ATP:pantothenate 4'-phosphotransferase, EC 2.7.1.33
   ATP + PAN <=> ADP + H+ + 4-phosphopantothenate  (cytosol)
   Genes: 1312920_._5_._peg_._2152 or 1312920_._5_._peg_._2152

3. (R)-4'-Phosphopantothenate:L-cysteine ligase, EC 6.3.2.5
   CTP + L-Cysteine + 4-phosphopantothenate => PPi + CMP + 2 H+ + (R)-4'-Phosphopantothenoyl-L-cysteine  (cytosol)
   Genes: 1312920_._5_._peg_._1841

4. ATP:pantothenate 4'-phosphotransferase, EC 2.7.1.33
   ATP + N-Pantothenoylcysteine <=> ADP + H+ + (R)-4'-Phosphopantothenoyl-L-cysteine  (cytosol)
   Genes: 1312920_._5_._peg_._2152

5. N-[(R)-4'-Phosphopantothenoyl]-L-cysteine carboxy-lyase, EC 4.1.1.36
   H+ + (R)-4'-Phosphopantothenoyl-L-cysteine => CO2 + Phosphopantetheine  (cytosol)
   Genes: 1312920_._5_._peg_._1841 and 1312920_._5_._peg_._1841

6. ATP:pantetheine-4'-phosphate adenylyltransferase, EC 2.7.7.3
   ATP + Phosphopantetheine <=> PPi + Dephospho-CoA  (cytosol)
   Genes: 1312920_._5_._peg_._1538

7. ATP:dephospho-CoA 3'-phosphotransferase, EC 2.7.1.24
   ATP + Dephospho-CoA => ADP + CoA + H+  (cytosol)
   Genes: 1312920_._5_._peg_._1924

8. ATP:pantothenate 4'-phosphotransferase, EC 2.7.1.33, 2.7.1.34
   ATP + Pantetheine <=> ADP + H+ + Phosphopantetheine  (cytosol)
   Genes: 1312920_._5_._peg_._2152

9. (R)-4'-Phosphopantothenate:L-cysteine ligase, EC 6.3.2.5, 6.3.2.51
   ATP + L-Cysteine + 4-phosphopantothenate => PPi + AMP + 2 H+ + (R)-4'-Phosphopantothenoyl-L-cysteine  (cytosol)
   Genes: 1312920_._5_._peg_._1841

10. (R)-Pantoate:NADP+ 2-oxidoreductase, EC 1.1.1.169
   NADP + Pantoate <=> NADPH + H+ + 2-Dehydropantoate  (cytosol)
   Genes: 1312920_._5_._peg_._1659 or 1312920_._5_._peg_._1659

11. 5,10-Methylenetetrahydrofolate:3-methyl-2-oxobutanoate hydroxymethyltransferase, EC 2.1.2.11
   H2O + 3-Methyl-2-oxobutanoate + 5-10-Methylenetetrahydrofolate <=> Tetrahydrofolate + 2-Dehydropantoate  (cytosol)
   Genes: 1312920_._5_._peg_._1965

Subsystem: Pantothenate and CoA biosynthesis